One subsystem of AAA028P02 (celawson87/reverseEcology), a genome-scale metabolic model of an organism or community that the file does not name: 3 reactions and 3 genes.
The model file names no subsystems; reactions are grouped by the subsystem or pathway that their identifiers have in BiGG, VMH, KEGG or MetaCyc, so a group may be only a fragment of its pathway.

1. (S)-4-Amino-5-oxopentanoate 4,5-aminomutase, EC 5.4.3.8
   5-Aminolevulinate ⇌ L-Glutamate1-semialdehyde  (cytosol)
   Genes: AAA028P02_CDS_1708

2. Heme O synthase, EC 2.5.1.-
   H2O + Heme + Farnesyldiphosphate ⇌ PPi + hemeO  (cytosol)
   Genes: AAA028P02_CDS_1835

3. Coproporphyrinogen:oxygen oxidoreductase(decarboxylating), EC 1.3.3.3
   O2 + 2 H+ + CoproporphyrinogenIII ⇌ 2 H2O + 2 CO2 + ProtoporphyrinogenIX  (cytosol)
   Genes: AAA028P02_CDS_1047

Subsystem: Porphyrin and chlorophyll metabolism